blankName (saracardoso/Metabolic_Models): Arachidonic acid metabolism
Organism: Homo sapiens
118 reactions and 107 genes.

1. MAR00931, EC 1.14.14.1
   arachidonate + H+ + NADPH + O2 → 7-HETE + H2O + NADP+  (cytosol)
   Genes: CYP3A43 or CYP2D6 or CYP3A5 or CYP2C18 or CYP2E1 or CYP2J2 or CYP19A1 or CYP1B1 or CYP2C9 or CYP2C8 or CYP1A1 or CYP1A2 or CYP4B1 or CYP2U1 or CYP3A4 or CYP3A7 or CYP2C19 or CYP2S1 or CYP4F11 or CYP4Z1 or CYP4F12 or CYP4X1 or CYP4F8 or CYP2B6 or CYP2F1 or CYP2A13 or CYP2A7 or CYP2A6 or CYP3A7-CYP3A51P

2. MAR00932, EC 1.14.14.1
   arachidonate + H+ + NADPH + O2 → 8-HETE + H2O + NADP+  (cytosol)
   Genes: CYP3A43 or CYP2D6 or CYP3A5 or CYP2C18 or CYP2E1 or CYP2J2 or CYP19A1 or CYP1B1 or CYP2C9 or CYP2C8 or CYP1A1 or CYP1A2 or CYP4B1 or CYP2U1 or CYP3A4 or CYP3A7 or CYP2C19 or CYP2S1 or CYP4F11 or CYP4Z1 or CYP4F12 or CYP4X1 or CYP4F8 or CYP2B6 or CYP2F1 or CYP2A13 or CYP2A7 or CYP2A6 or CYP3A7-CYP3A51P

3. MAR00933, EC 1.14.14.1
   arachidonate + H+ + NADPH + O2 → 9-HETE + H2O + NADP+  (cytosol)
   Genes: CYP3A43 or CYP2D6 or CYP3A5 or CYP2C18 or CYP2E1 or CYP2J2 or CYP19A1 or CYP1B1 or CYP2C9 or CYP2C8 or CYP1A1 or CYP1A2 or CYP4B1 or CYP2U1 or CYP3A4 or CYP3A7 or CYP2C19 or CYP2S1 or CYP4F11 or CYP4Z1 or CYP4F12 or CYP4X1 or CYP4F8 or CYP2B6 or CYP2F1 or CYP2A13 or CYP2A7 or CYP2A6 or CYP3A7-CYP3A51P

4. MAR00934, EC 1.14.14.1
   arachidonate + H+ + NADPH + O2 → 10-HETE + H2O + NADP+  (cytosol)
   Genes: CYP3A43 or CYP2D6 or CYP3A5 or CYP2C18 or CYP2E1 or CYP2J2 or CYP19A1 or CYP1B1 or CYP2C9 or CYP2C8 or CYP1A1 or CYP1A2 or CYP4B1 or CYP2U1 or CYP3A4 or CYP3A7 or CYP2C19 or CYP2S1 or CYP4F11 or CYP4Z1 or CYP4F12 or CYP4X1 or CYP4F8 or CYP2B6 or CYP2F1 or CYP2A13 or CYP2A7 or CYP2A6 or CYP3A7-CYP3A51P

5. MAR00935, EC 1.14.14.1
   arachidonate + H+ + NADPH + O2 → 11-HETE + H2O + NADP+  (cytosol)
   Genes: CYP3A43 or CYP2D6 or CYP3A5 or CYP2C18 or CYP2E1 or CYP2J2 or CYP19A1 or CYP1B1 or CYP2C9 or CYP2C8 or CYP1A1 or CYP1A2 or CYP4B1 or CYP2U1 or CYP3A4 or CYP3A7 or CYP2C19 or CYP2S1 or CYP4F11 or CYP4Z1 or CYP4F12 or CYP4X1 or CYP4F8 or CYP2B6 or CYP2F1 or CYP2A13 or CYP2A7 or CYP2A6 or CYP3A7-CYP3A51P

6. MAR00936, EC 1.14.14.1
   arachidonate + H+ + NADPH + O2 → 13-HETE + H2O + NADP+  (cytosol)
   Genes: CYP3A43 or CYP2D6 or CYP3A5 or CYP2C18 or CYP2E1 or CYP2J2 or CYP19A1 or CYP1B1 or CYP2C9 or CYP2C8 or CYP1A1 or CYP1A2 or CYP4B1 or CYP2U1 or CYP3A4 or CYP3A7 or CYP2C19 or CYP2S1 or CYP4F11 or CYP4Z1 or CYP4F12 or CYP4X1 or CYP4F8 or CYP2B6 or CYP2F1 or CYP2A13 or CYP2A7 or CYP2A6 or CYP3A7-CYP3A51P

7. MAR00937, EC 1.14.14.1
   arachidonate + H+ + NADPH + O2 → 16(R)-HETE + H2O + NADP+  (cytosol)
   Genes: CYP3A43 or CYP2D6 or CYP3A5 or CYP2C18 or CYP2E1 or CYP2J2 or CYP19A1 or CYP1B1 or CYP2C9 or CYP2C8 or CYP1A1 or CYP1A2 or CYP4B1 or CYP2U1 or CYP3A4 or CYP3A7 or CYP2C19 or CYP2S1 or CYP4F11 or CYP4Z1 or CYP4F12 or CYP4X1 or CYP4F8 or CYP2B6 or CYP2F1 or CYP2A13 or CYP2A7 or CYP2A6

8. MAR00938, EC 1.14.14.1
   arachidonate + H+ + NADPH + O2 → 17-HETE + H2O + NADP+  (cytosol)
   Genes: CYP3A43 or CYP2D6 or CYP3A5 or CYP2C18 or CYP2E1 or CYP2J2 or CYP19A1 or CYP1B1 or CYP2C9 or CYP2C8 or CYP1A1 or CYP1A2 or CYP4B1 or CYP2U1 or CYP3A4 or CYP3A7 or CYP2C19 or CYP2S1 or CYP4F11 or CYP4Z1 or CYP4F12 or CYP4X1 or CYP4F8 or CYP2B6 or CYP2F1 or CYP2A13 or CYP2A7 or CYP2A6 or CYP3A7-CYP3A51P

9. MAR00939, EC 1.14.14.1
   arachidonate + H+ + NADPH + O2 → 18-HETE + H2O + NADP+  (cytosol)
   Genes: CYP3A43 or CYP2D6 or CYP3A5 or CYP2C18 or CYP2E1 or CYP2J2 or CYP19A1 or CYP1B1 or CYP2C9 or CYP2C8 or CYP1A1 or CYP1A2 or CYP4B1 or CYP2U1 or CYP3A4 or CYP3A7 or CYP2C19 or CYP2S1 or CYP4F11 or CYP4Z1 or CYP4F12 or CYP4X1 or CYP4F8 or CYP2B6 or CYP2F1 or CYP2A13 or CYP2A7 or CYP2A6 or CYP3A7-CYP3A51P

10. MAR00940, EC 1.14.14.1
   arachidonate + H+ + NADPH + O2 → 19(S)-HETE + H2O + NADP+  (cytosol)
   Genes: CYP3A43 or CYP2D6 or CYP3A5 or CYP2C18 or CYP2E1 or CYP2J2 or CYP19A1 or CYP1B1 or CYP2C9 or CYP2C8 or CYP1A1 or CYP1A2 or CYP4B1 or CYP2U1 or CYP3A4 or CYP3A7 or CYP2C19 or CYP2S1 or CYP4F11 or CYP4Z1 or CYP4F12 or CYP4X1 or CYP4F8 or CYP2B6 or CYP2F1 or CYP2A13 or CYP2A7 or CYP2A6

11. MAR00941, EC 1.14.15.3
   arachidonate + H+ + NADPH + O2 → 20-hydroxy-arachidonate + H2O + NADP+  (cytosol)
   Genes: CYP4A22 or CYP4A11 Closed in the default model.

12. MAR00942, EC 1.14.14.1
   arachidonate + H+ + NADPH + O2 → 5,6-EET + H2O + NADP+  (cytosol)
   Genes: CYP3A43 or CYP2D6 or CYP3A5 or CYP2C18 or CYP2E1 or CYP2J2 or CYP19A1 or CYP1B1 or CYP2C9 or CYP2C8 or CYP1A1 or CYP1A2 or CYP4B1 or CYP2U1 or CYP3A4 or CYP3A7 or CYP2C19 or CYP2S1 or CYP4F11 or CYP4Z1 or CYP4F12 or CYP4X1 or CYP4F8 or CYP2B6 or CYP2F1 or CYP2A13 or CYP2A7 or CYP2A6 Closed in the default model.

13. MAR00945, EC 3.3.2.9, 3.3.2.10
   5,6-EET + H2O → 5,6-DHET  (cytosol)
   Genes: EPHX2 or EPHX1

14. MAR00943, EC 1.14.14.1
   arachidonate + FADH2 + O2 → 5,6-EET + FAD + H2O  (cytosol)
   Genes: CYP3A43 or CYP2D6 or CYP3A5 or CYP2C18 or CYP2E1 or CYP2J2 or CYP19A1 or CYP1B1 or CYP2C9 or CYP2C8 or CYP1A1 or CYP1A2 or CYP4B1 or CYP2U1 or CYP3A4 or CYP3A7 or CYP2C19 or CYP2S1 or CYP4F11 or CYP4Z1 or CYP4F12 or CYP4X1 or CYP4F8 or CYP2B6 or CYP2F1 or CYP2A13 or CYP2A7 or CYP2A6 or CYP3A7-CYP3A51P
   Evidence: PMID 8651708

15. MAR00944, EC 1.14.14.1
   arachidonate + FADH2 + O2 → 5,6-EET + FAD + H2O  (endoplasmic reticulum)
   Genes: CYP3A43 or CYP2D6 or CYP3A5 or CYP2C18 or CYP2E1 or CYP2J2 or CYP19A1 or CYP1B1 or CYP2C9 or CYP2C8 or CYP1A1 or CYP1A2 or CYP4B1 or CYP2U1 or CYP3A4 or CYP3A7 or CYP2C19 or CYP2S1 or CYP4F11 or CYP4Z1 or CYP4F12 or CYP4X1 or CYP4F8 or CYP2B6 or CYP2F1 or CYP2A13 or CYP2A7 or CYP2A6 or CYP3A7-CYP3A51P
   Evidence: PMID 8651708

16. MAR00946, EC 1.14.14.1
   arachidonate + H+ + NADPH + O2 → 8,9-EET + H2O + NADP+  (cytosol)
   Genes: CYP3A43 or CYP2D6 or CYP3A5 or CYP2C18 or CYP2E1 or CYP2J2 or CYP19A1 or CYP1B1 or CYP2C9 or CYP2C8 or CYP1A1 or CYP1A2 or CYP4B1 or CYP2U1 or CYP3A4 or CYP3A7 or CYP2C19 or CYP2S1 or CYP4F11 or CYP4Z1 or CYP4F12 or CYP4X1 or CYP4F8 or CYP2B6 or CYP2F1 or CYP2A13 or CYP2A7 or CYP2A6 Closed in the default model.

17. MAR00949, EC 3.3.2.9, 3.3.2.10
   8,9-EET + H2O → 8,9-DHET  (cytosol)
   Genes: EPHX2 or EPHX1

18. MAR00947, EC 1.14.14.1
   arachidonate + FADH2 + O2 → 8,9-EET + FAD + H2O  (cytosol)
   Genes: CYP3A43 or CYP2D6 or CYP3A5 or CYP2C18 or CYP2E1 or CYP2J2 or CYP19A1 or CYP1B1 or CYP2C9 or CYP2C8 or CYP1A1 or CYP1A2 or CYP4B1 or CYP2U1 or CYP3A4 or CYP3A7 or CYP2C19 or CYP2S1 or CYP4F11 or CYP4Z1 or CYP4F12 or CYP4X1 or CYP4F8 or CYP2B6 or CYP2F1 or CYP2A13 or CYP2A7 or CYP2A6 or CYP3A7-CYP3A51P
   Evidence: PMID 8651708

19. MAR00948, EC 1.14.14.1
   arachidonate + FADH2 + O2 → 8,9-EET + FAD + H2O  (endoplasmic reticulum)
   Genes: CYP3A43 or CYP2D6 or CYP3A5 or CYP2C18 or CYP2E1 or CYP2J2 or CYP19A1 or CYP1B1 or CYP2C9 or CYP2C8 or CYP1A1 or CYP1A2 or CYP4B1 or CYP2U1 or CYP3A4 or CYP3A7 or CYP2C19 or CYP2S1 or CYP4F11 or CYP4Z1 or CYP4F12 or CYP4X1 or CYP4F8 or CYP2B6 or CYP2F1 or CYP2A13 or CYP2A7 or CYP2A6 or CYP3A7-CYP3A51P
   Evidence: PMID 8651708

20. MAR00950, EC 1.14.14.1
   arachidonate + H+ + NADPH + O2 → 11,12-EET + H2O + NADP+  (cytosol)
   Genes: CYP3A43 or CYP2D6 or CYP3A5 or CYP2C18 or CYP2E1 or CYP2J2 or CYP19A1 or CYP1B1 or CYP2C9 or CYP2C8 or CYP1A1 or CYP1A2 or CYP4B1 or CYP2U1 or CYP3A4 or CYP3A7 or CYP2C19 or CYP2S1 or CYP4F11 or CYP4Z1 or CYP4F12 or CYP4X1 or CYP4F8 or CYP2B6 or CYP2F1 or CYP2A13 or CYP2A7 or CYP2A6 Closed in the default model.

21. MAR00953, EC 3.3.2.9, 3.3.2.10
   11,12-EET + H2O → 11,12-DHET  (cytosol)
   Genes: EPHX2 or EPHX1

22. MAR01065, EC 1.1.1.35, 1.3.3.6, 2.3.1.154, 2.3.1.16, 3.1.2.2, 4.2.1.17, 5.1.99.4, 6.2.1.-
   11,12-EET + ATP + CoA + 2 H2O + NAD+ + O2 → 9,10-epoxy-(6Z,12Z)-octadecadienoic acid + acetyl-CoA + AMP + H2O2 + NADH + PPi  (cytosol)
   Genes: ACAA1 or HSD17B10 or HADHA or ACOX3 or ACOT7 or ACOT8 or ACOT2 or ECHS1 or SLC27A1 or HSD17B4 or BAAT or HADHB or HADH or SLC27A2 or SLC27A3 or AASDH or ACOX1 or ACSF2 or SLC27A4 or ACAA2 or ACSF3 or ACOT4 or ACOT1 or AMACR

23. MAR01066, EC 1.1.1.35, 1.3.3.6, 2.3.1.154, 2.3.1.16, 3.1.2.2, 4.2.1.17, 5.1.99.4, 6.2.1.-
   9,10-epoxy-(6Z,12Z)-octadecadienoic acid + ATP + CoA + 2 H2O + NAD+ + O2 → 7,8-epoxy-(4Z,10Z)-hexadecadienoic acid + acetyl-CoA + AMP + 2 H+ + H2O2 + NADH + PPi  (cytosol)
   Genes: ACAA1 or HSD17B10 or HADHA or ACOX3 or ACOT7 or ACOT8 or ACOT2 or ECHS1 or SLC27A1 or HSD17B4 or BAAT or HADHB or HADH or SLC27A2 or SLC27A3 or AASDH or ACOX1 or ACSF2 or SLC27A4 or ACAA2 or ACSF3 or ACOT4 or ACOT1 or AMACR

24. MAR01067, EC 1.1.1.35, 1.3.3.6, 2.3.1.154, 2.3.1.16, 3.1.2.2, 4.2.1.17, 5.1.99.4, 6.2.1.-
   7,8-epoxy-(4Z,10Z)-hexadecadienoic acid + ATP + CoA + 2 H2O + NAD+ + O2 → 5,6-epoxy-(8Z)-tetradecenoic acid + acetyl-CoA + AMP + H2O2 + NADH + PPi  (cytosol)
   Genes: ACAA1 or HSD17B10 or HADHA or ACOX3 or ACOT7 or ACOT8 or ACOT2 or ECHS1 or SLC27A1 or HSD17B4 or BAAT or HADHB or HADH or SLC27A2 or SLC27A3 or AASDH or ACOX1 or ACSF2 or SLC27A4 or ACAA2 or ACSF3 or ACOT4 or ACOT1 or AMACR

25. MAR00951, EC 1.14.14.1
   arachidonate + FADH2 + O2 → 11,12-EET + FAD + H2O  (cytosol)
   Genes: CYP3A43 or CYP2D6 or CYP3A5 or CYP2C18 or CYP2E1 or CYP2J2 or CYP19A1 or CYP1B1 or CYP2C9 or CYP2C8 or CYP1A1 or CYP1A2 or CYP4B1 or CYP2U1 or CYP3A4 or CYP3A7 or CYP2C19 or CYP2S1 or CYP4F11 or CYP4Z1 or CYP4F12 or CYP4X1 or CYP4F8 or CYP2B6 or CYP2F1 or CYP2A13 or CYP2A7 or CYP2A6 or CYP3A7-CYP3A51P
   Evidence: PMID 8651708

26. MAR00954, EC 1.14.14.1
   arachidonate + H+ + NADPH + O2 → 14,15-EET + H2O + NADP+  (cytosol)
   Genes: CYP3A43 or CYP2D6 or CYP3A5 or CYP2C18 or CYP2E1 or CYP2J2 or CYP19A1 or CYP1B1 or CYP2C9 or CYP2C8 or CYP1A1 or CYP1A2 or CYP4B1 or CYP2U1 or CYP3A4 or CYP3A7 or CYP2C19 or CYP2S1 or CYP4F11 or CYP4Z1 or CYP4F12 or CYP4X1 or CYP4F8 or CYP2B6 or CYP2F1 or CYP2A13 or CYP2A7 or CYP2A6 Closed in the default model.

27. MAR00957, EC 3.3.2.9, 3.3.2.10
   14,15-EET + H2O → 14,15-DHET  (cytosol)
   Genes: EPHX2 or EPHX1

28. MAR01068, EC 1.1.1.35, 1.3.3.6, 2.3.1.154, 2.3.1.16, 3.1.2.2, 4.2.1.17, 5.1.99.4, 6.2.1.-
   14,15-EET + ATP + CoA + 2 H2O + NAD+ + O2 → 12,13-epoxy-(6Z,9Z)-octadecadienoic acid + acetyl-CoA + AMP + H2O2 + NADH + PPi  (cytosol)
   Genes: ACAA1 or HSD17B10 or HADHA or ACOX3 or ACOT7 or ACOT8 or ACOT2 or ECHS1 or SLC27A1 or HSD17B4 or BAAT or HADHB or HADH or SLC27A2 or SLC27A3 or AASDH or ACOX1 or ACSF2 or SLC27A4 or ACAA2 or ACSF3 or ACOT4 or ACOT1 or AMACR

29. MAR01069, EC 1.1.1.35, 1.3.3.6, 2.3.1.154, 2.3.1.16, 3.1.2.2, 4.2.1.17, 5.1.99.4, 6.2.1.-
   12,13-epoxy-(6Z,9Z)-octadecadienoic acid + ATP + CoA + 2 H2O + NAD+ + O2 → 10,11-epoxy-(4Z,7Z)-hexadecadienoic acid + acetyl-CoA + AMP + 2 H+ + H2O2 + NADH + PPi  (cytosol)
   Genes: ACAA1 or HSD17B10 or HADHA or ACOX3 or ACOT7 or ACOT8 or ACOT2 or ECHS1 or SLC27A1 or HSD17B4 or BAAT or HADHB or HADH or SLC27A2 or SLC27A3 or AASDH or ACOX1 or ACSF2 or SLC27A4 or ACAA2 or ACSF3 or ACOT4 or ACOT1 or AMACR

30. MAR01070, EC 1.1.1.35, 1.3.3.6, 2.3.1.154, 2.3.1.16, 3.1.2.2, 4.2.1.17, 5.1.99.4, 6.2.1.-
   10,11-epoxy-(4Z,7Z)-hexadecadienoic acid + ATP + CoA + H+ + 2 H2O + NAD+ + O2 → 8,9-epoxy-(5Z)-tetradecenoic acid + acetyl-CoA + AMP + H2O2 + NADH + PPi  (cytosol)
   Genes: ACAA1 or HSD17B10 or HADHA or ACOX3 or ACOT7 or ACOT8 or ACOT2 or ECHS1 or SLC27A1 or HSD17B4 or BAAT or HADHB or HADH or SLC27A2 or SLC27A3 or AASDH or ACOX1 or ACSF2 or SLC27A4 or ACAA2 or ACSF3 or ACOT4 or ACOT1 or AMACR

31. MAR00955, EC 1.14.14.1
   arachidonate + FADH2 + O2 → 14,15-EET + FAD + H2O  (cytosol)
   Genes: CYP3A43 or CYP2D6 or CYP3A5 or CYP2C18 or CYP2E1 or CYP2J2 or CYP19A1 or CYP1B1 or CYP2C9 or CYP2C8 or CYP1A1 or CYP1A2 or CYP4B1 or CYP2U1 or CYP3A4 or CYP3A7 or CYP2C19 or CYP2S1 or CYP4F11 or CYP4Z1 or CYP4F12 or CYP4X1 or CYP4F8 or CYP2B6 or CYP2F1 or CYP2A13 or CYP2A7 or CYP2A6 or CYP3A7-CYP3A51P
   Evidence: PMID 8651708

32. MAR00956, EC 1.14.14.1
   arachidonate + FADH2 + O2 → 14,15-EET + FAD + H2O  (endoplasmic reticulum)
   Genes: CYP3A43 or CYP2D6 or CYP3A5 or CYP2C18 or CYP2E1 or CYP2J2 or CYP19A1 or CYP1B1 or CYP2C9 or CYP2C8 or CYP1A1 or CYP1A2 or CYP4B1 or CYP2U1 or CYP3A4 or CYP3A7 or CYP2C19 or CYP2S1 or CYP4F11 or CYP4Z1 or CYP4F12 or CYP4X1 or CYP4F8 or CYP2B6 or CYP2F1 or CYP2A13 or CYP2A7 or CYP2A6 or CYP3A7-CYP3A51P
   Evidence: PMID 8651708

33. MAR00958, EC 1.13.11.34
   arachidonate + O2 → 5(S)-HPETE  (cytosol)
   Genes: ALOX5
   Evidence: PMID 3118366, 3164719, 3006030 Closed in the default model.

34. MAR00959, EC 1.13.11.34
   5(S)-HPETE → H2O + leukotriene A4  (cytosol)
   Genes: ALOX5
   Evidence: PMID 3164719, 3118366, 3006030 Closed in the default model.

35. MAR00960, EC 1.11.1.9
   5(S)-HPETE + 2 GSH → 5(S)-HETE + GSSG + H2O  (cytosol)
   Genes: GPX7 or PRDX6 or GPX8 or GPX4 or GPX2 or GPX6 or GPX3 or GPX5 or GPX1 Closed in the default model.

36. MAR00961, EC 1.13.11.31
   5(S)-HETE + 2 H+ + O2 → H2O + leukotriene B4  (cytosol)
   Genes: ALOX12
   Evidence: PMID 1326548, 7929234 Closed in the default model.

37. Carbonyl Reductase (NADPH), EC 1.1.1.184
   leukotriene B4 + NADP+ ⇌ 5-oxo-12-HETE + H+ + NADPH  (cytosol)
   Genes: CBR1 or CBR3
   Evidence: PMID 1326548, 7929234

38. MAR00979
   5-oxo-12-HETE ⇌ 5-oxo-6-trans-LTB4  (cytosol)
   Evidence: PMID 1326548, 7929234

39. Leukotriene-B4 20-Monooxygenase, EC 1.14.13.30
   H+ + leukotriene B4 + NADPH + O2 → 5,12,20-TriHETE + H2O + NADP+  (cytosol)
   Evidence: PMID 10224163, 2377602, 9837935

40. MAR00969, EC 1.14.13.30
   5(S)-HETE + H+ + NADPH + O2 → 20-hydroxy-5S-HETE + H2O + NADP+  (cytosol)
   Genes: CYP4F11 or CYP4F22 or CYP4F2 or CYP4F8 or CYP4F3
   Evidence: PMID 7929234, 1326548

41. MAR00971, EC 1.13.11.34
   5(S)-HETE + 2 H+ + O2 → 5,15-DiHETE + H2O  (cytosol)
   Genes: ALOX5
   Evidence: PMID 1326548, 7929234

42. MAR00973, EC 1.1.1.184
   5(S)-HETE + NADP+ → 5-oxo-ETE + H+ + NADPH  (cytosol)
   Genes: DHRS4 or CBR1 or CBR3
   Evidence: PMID 1326548, 7929234 Closed in the default model.

43. MAR00976, EC 1.13.11.31
   5-oxo-ETE + 2 H+ + O2 → 5-oxo-12-HETE + H2O  (cytosol)
   Genes: ALOX12
   Evidence: PMID 7929234, 1326548 Closed in the default model.

44. Arachidonate 12-Lipoxygenase, EC 1.13.11.31
   2 5-oxo-ETE + O2 → 2 5-oxo-12-HETE  (cytosol)
   Genes: ALOX12
   Evidence: PMID 1326548, 7929234 Closed in the default model.

45. MAR00963, EC 1.11.1.9
   5(S)-HPETE + 2 GSH → 5(S)-HETE + GSSG + H2O  (mitochondria)
   Genes: GPX7 or PRDX6 or GPX8 or GPX4 or GPX2 or GPX6 or GPX3 or GPX5 or GPX1

46. MAR00964, EC 1.13.11.31
   5(S)-HETE + 2 H+ + O2 → H2O + leukotriene B4  (mitochondria)
   Genes: ALOX12
   Evidence: PMID 1326548, 7929234

47. Carbonyl Reductase (NADPH), EC 1.1.1.184
   leukotriene B4 + NADP+ → H+ + NADPH + 5-oxo-12-HETE  (mitochondria)
   Genes: DHRS4
   Evidence: PMID 1326548, 7929234 Closed in the default model.

48. Carbonyl Reductase (NADPH), EC 1.1.1.184
   5(S)-HETE + NADP+ → H+ + NADPH + 5-oxo-ETE  (mitochondria)
   Genes: DHRS4
   Evidence: PMID 1326548, 7929234 Closed in the default model.

49. Arachidonate 12-Lipoxygenase, EC 1.13.11.31
   O2 + 2 5-oxo-ETE → 2 5-oxo-12-HETE  (mitochondria)
   Evidence: PMID 1326548, 7929234 Closed in the default model.

50. MAR00967, EC 1.13.11.31
   5(S)-HETE + 2 H+ + O2 → H2O + leukotriene B4  (endoplasmic reticulum)
   Genes: ALOX12
   Evidence: PMID 1326548, 7929234 Closed in the default model.

51. MAR00980, EC 1.1.1.184
   5,12-DiHETE + NADP+ → 5-oxo-12-HETE + H+ + NADPH  (cytosol)
   Genes: DHRS4 or CBR1 or CBR3
   Evidence: PMID 7929234, 1326548 Closed in the default model.

52. MAR00981, EC 1.14.13.30
   5,12-DiHETE + H+ + NADPH + O2 → 5,12,20-TriHETE + H2O + NADP+  (cytosol)
   Genes: CYP4F11 or CYP4F22 or CYP4F2 or CYP4F8 or CYP4F3
   Evidence: PMID 9837935, 2377602, 10224163 Closed in the default model.

53. MAR00983, EC 1.13.11.33
   arachidonate + O2 → 15(S)-HPETE  (cytosol)
   Genes: ALOX15 or ALOX15B Closed in the default model.

54. MAR00991, EC 1.14.14.1
   15(S)-HPETE ⇌ 15H-11,12-EETA  (cytosol)
   Genes: CYP3A43 or CYP2D6 or CYP3A5 or CYP2C18 or CYP2E1 or CYP2J2 or CYP19A1 or CYP1B1 or CYP2C9 or CYP2C8 or CYP1A1 or CYP1A2 or CYP4B1 or CYP2U1 or CYP3A4 or CYP3A7 or CYP2C19 or CYP2S1 or CYP4F11 or CYP4Z1 or CYP4F12 or CYP4X1 or CYP4F8 or CYP2B6 or CYP2F1 or CYP2A13 or CYP2A7 or CYP2A6

55. MAR00992, EC 1.14.14.1
   11,12,15-THETA ⇌ 15H-11,12-EETA + H2O  (cytosol)
   Genes: CYP3A43 or CYP2D6 or CYP3A5 or CYP2C18 or CYP2E1 or CYP2J2 or CYP19A1 or CYP1B1 or CYP2C9 or CYP2C8 or CYP1A1 or CYP1A2 or CYP4B1 or CYP2U1 or CYP3A4 or CYP3A7 or CYP2C19 or CYP2S1 or CYP4F11 or CYP4Z1 or CYP4F12 or CYP4X1 or CYP4F8 or CYP2B6 or CYP2F1 or CYP2A13 or CYP2A7 or CYP2A6

56. MAR00993, EC 1.14.14.1
   11h-14,15-EETA ⇌ 15(S)-HPETE  (cytosol)
   Genes: CYP3A43 or CYP2D6 or CYP3A5 or CYP2C18 or CYP2E1 or CYP2J2 or CYP19A1 or CYP1B1 or CYP2C9 or CYP2C8 or CYP1A1 or CYP1A2 or CYP4B1 or CYP2U1 or CYP3A4 or CYP3A7 or CYP2C19 or CYP2S1 or CYP4F11 or CYP4Z1 or CYP4F12 or CYP4X1 or CYP4F8 or CYP2B6 or CYP2F1 or CYP2A13 or CYP2A7 or CYP2A6

57. MAR01010, EC 1.13.11.31
   14,15-DiHETE ⇌ 15(S)-HPETE  (cytosol)
   Genes: ALOX12
   Evidence: PMID 10224163

58. MAR01015, EC 1.13.11.34
   15(S)-HPETE + O2 → 5,6-epoxytetraene + H2O2  (cytosol)
   Genes: ALOX5
   Evidence: PMID 9870464, 11323741 Closed in the default model.

59. MAR01020, EC 3.3.2.9, 3.3.2.10
   5,6-epoxytetraene + H2O → lipoxin B4  (cytosol)
   Genes: EPHX2 or EPHX1
   Evidence: PMID 11323741, 9870464 Closed in the default model.

60. MAR01025, EC 3.3.2.9, 3.3.2.10
   5,6-epoxytetraene + H2O → lipoxin A4  (cytosol)
   Genes: EPHX2 or EPHX1
   Evidence: PMID 9870464, 11323741 Closed in the default model.

61. MAR00985, EC 1.13.11.33
   arachidonate + O2 → 15(S)-HPETE  (nucleus)
   Genes: ALOX15 or ALOX15B

62. MAR01011, EC 1.13.11.31
   14,15-DiHETE ⇌ 15(S)-HPETE  (nucleus)
   Genes: ALOX12
   Evidence: PMID 10224163

63. MAR01016, EC 1.13.11.34
   15(S)-HPETE + O2 → 5,6-epoxytetraene + H2O2  (nucleus)
   Genes: ALOX5
   Evidence: PMID 9870464, 11323741 Closed in the default model.

64. MAR01021, EC 3.3.2.9, 3.3.2.10
   5,6-epoxytetraene + H2O ⇌ lipoxin B4  (nucleus)
   Genes: EPHX2 or EPHX1
   Evidence: PMID 11323741, 9870464

65. MAR01026, EC 3.3.2.9, 3.3.2.10
   5,6-epoxytetraene + H2O ⇌ lipoxin A4  (nucleus)
   Genes: EPHX2 or EPHX1
   Evidence: PMID 9870464, 11323741

66. MAR00986, EC 1.13.11.33
   arachidonate + O2 → 15(S)-HPETE  (endoplasmic reticulum)
   Genes: ALOX15 or ALOX15B

67. MAR01017, EC 1.13.11.34
   15(S)-HPETE + O2 → 5,6-epoxytetraene + H2O2  (endoplasmic reticulum)
   Genes: ALOX5
   Evidence: PMID 9870464, 11323741

68. MAR01022, EC 3.3.2.9, 3.3.2.10
   5,6-epoxytetraene + H2O ⇌ lipoxin B4  (endoplasmic reticulum)
   Genes: EPHX2 or EPHX1
   Evidence: PMID 11323741, 9870464

69. MAR01027, EC 3.3.2.9, 3.3.2.10
   5,6-epoxytetraene + H2O ⇌ lipoxin A4  (endoplasmic reticulum)
   Genes: EPHX2 or EPHX1
   Evidence: PMID 9870464, 11323741

70. MAR00994, EC 1.14.14.1
   11,14,15-THETA ⇌ 11h-14,15-EETA + H2O  (cytosol)
   Genes: CYP3A43 or CYP2D6 or CYP3A5 or CYP2C18 or CYP2E1 or CYP2J2 or CYP19A1 or CYP1B1 or CYP2C9 or CYP2C8 or CYP1A1 or CYP1A2 or CYP4B1 or CYP2U1 or CYP3A4 or CYP3A7 or CYP2C19 or CYP2S1 or CYP4F11 or CYP4Z1 or CYP4F12 or CYP4X1 or CYP4F8 or CYP2B6 or CYP2F1 or CYP2A13 or CYP2A7 or CYP2A6

71. MAR00995, EC 1.14.99.1
   arachidonate + H+ + NADPH + O2 → 15(R)-HETE + H2O + NADP+  (cytosol)
   Genes: PTGS2 or PTGS1

72. MAR00998, EC 1.13.11.34
   15(R)-HETE + O2 → (5S,6S)-epoxy-(15R)-hydroxy-ETE + H2O  (cytosol)
   Genes: ALOX5
   Evidence: PMID 11323741, 11323741, 9870464

73. MAR01002, EC 3.3.2.9, 3.3.2.10
   (5S,6S)-epoxy-(15R)-hydroxy-ETE + H2O ⇌ 15-epi-lipoxin A4  (cytosol)
   Genes: EPHX2 or EPHX1
   Evidence: PMID 11323741, 9870464, 11323741

74. MAR01006, EC 3.3.2.9, 3.3.2.10
   (5S,6S)-epoxy-(15R)-hydroxy-ETE + H2O ⇌ 15-epi-lipoxin B4  (cytosol)
   Genes: EPHX2 or EPHX1
   Evidence: PMID 11323741, 11323741, 9870464

75. MAR00997, EC 1.14.99.1
   arachidonate + H+ + NADPH + O2 → 15(R)-HETE + H2O + NADP+  (endoplasmic reticulum)
   Genes: PTGS2 or PTGS1

76. MAR01000, EC 1.13.11.34
   15(R)-HETE + O2 → (5S,6S)-epoxy-(15R)-hydroxy-ETE + H2O  (endoplasmic reticulum)
   Genes: ALOX5
   Evidence: PMID 11323741, 11323741, 9870464

77. MAR01004, EC 3.3.2.9, 3.3.2.10
   (5S,6S)-epoxy-(15R)-hydroxy-ETE + H2O ⇌ 15-epi-lipoxin A4  (endoplasmic reticulum)
   Genes: EPHX2 or EPHX1
   Evidence: PMID 11323741, 9870464, 11323741

78. MAR01008, EC 3.3.2.9, 3.3.2.10
   (5S,6S)-epoxy-(15R)-hydroxy-ETE + H2O ⇌ 15-epi-lipoxin B4  (endoplasmic reticulum)
   Genes: EPHX2 or EPHX1
   Evidence: PMID 11323741, 11323741, 9870464

79. MAR01013, EC 1.13.11.34
   14,15-DiHETE + 2 H+ + O2 → H2O + lipoxin B4  (cytosol)
   Genes: ALOX5
   Evidence: PMID 9870464, 11323741 Closed in the default model.

80. MAR01014, EC 1.13.11.34
   14,15-DiHETE + 2 H+ + O2 → H2O + lipoxin B4  (nucleus)
   Genes: ALOX5
   Evidence: PMID 9870464, 11323741

81. MAR01029, EC 1.13.11.31
   arachidonate + O2 → 12(S)-HPETE  (cytosol)
   Genes: ALOX12 Closed in the default model.

82. MAR01037, EC 1.13.11.31
   12(S)-HPETE + 2 GSH → 12(S)-HETE + GSSG + H2O  (cytosol)
   Genes: ALOX12

83. MAR01040
   12(S)-HETE + NADP+ → 12-oxoETE + H+ + NADPH  (cytosol)

84. MAR01071, EC 1.14.13.30
   12(S)-HETE + H+ + NADPH + O2 → 12,20-diHETE + H2O + NADP+  (cytosol)
   Genes: CYP4F11 or CYP4F22 or CYP4F2 or CYP4F8 or CYP4F3
   Evidence: PMID 3040745

85. MAR01073, EC 1.13.11.31
   12(S)-HETE + 2 H+ + O2 → 11,12-dihydroxy-(5E,7E,9E,14Z)-eicosatetraenoate + H2O  (cytosol)
   Genes: ALOX12

86. MAR01074, EC 1.3.1.-
   12(S)-HETE + H+ + NADH ⇌ 12-hetre + NAD+  (cytosol)
   Genes: PTGR1 or HSD17B12 or TECRL

87. MAR01075, EC 1.13.11.34
   12(S)-HETE + 2 H+ + O2 → H2O + leukotriene B4  (cytosol)
   Genes: ALOX5
   Evidence: PMID 9837935, 2377602, 10224163 Closed in the default model.

88. MAR01041, EC 5.4.4.-
   12(S)-HPETE ⇌ hepoxilin B3  (cytosol)

89. MAR01042
   H2O + hepoxilin B3 ⇌ trioxilin B3  (cytosol)

90. MAR01043, EC 1.11.1.9
   12(S)-HPETE ⇌ hepoxilin A3  (cytosol)
   Genes: GPX7 or PRDX6 or GPX8 or GPX4 or GPX2 or GPX6 or GPX3 or GPX5 or GPX1
   Evidence: PMID 9837935, 3942774, 2377602, 10224163

91. MAR01050, EC 2.5.1.18
   GSH + hepoxilin A3 ⇌ hepoxilin A3-c  (cytosol)
   Genes: MGST1 or GSTO2 or GSTP1 or MGST2 or GSTT2 or GSTZ1 or GSTT2B or GSTM1 or GSTM5 or GSTM3 or MGST3 or PTGES or GSTO1 or HPGDS or GSTM4 or GSTA4 or GSTA3 or GSTA5 or GSTK1 or GSTM2 or GSTA1 or GSTA2
   Evidence: PMID 9755286

92. MAR01055, EC 3.3.2.9, 3.3.2.10
   H2O + hepoxilin A3 ⇌ trioxilin A3  (cytosol)
   Genes: EPHX2 or EPHX1
   Evidence: PMID 3942774

93. MAR01059, EC 1.14.13.30
   H+ + hepoxilin A3 + NADPH + O2 → 20-OH-hepoxilin A3 + H2O + NADP+  (cytosol)
   Genes: CYP4F11 or CYP4F22 or CYP4F2 or CYP4F8 or CYP4F3
   Evidence: PMID 9837935, 2377602, 10224163

94. MAR01030, EC 1.13.11.31
   arachidonate + O2 → 12(S)-HPETE  (extracellular)
   Genes: ALOX12 Closed in the default model.

95. MAR01045, EC 1.11.1.9
   12(S)-HPETE ⇌ hepoxilin A3  (extracellular)
   Genes: GPX7 or PRDX6 or GPX8 or GPX4 or GPX2 or GPX6 or GPX3 or GPX5 or GPX1
   Evidence: PMID 9837935, 3942774, 2377602, 10224163

96. MAR01033, EC 1.13.11.31
   arachidonate + O2 → 12(S)-HPETE  (endoplasmic reticulum)
   Genes: ALOX12

97. MAR01039, EC 1.13.11.31
   12(S)-HPETE + 2 GSH → 12(S)-HETE + GSSG + H2O  (endoplasmic reticulum)
   Genes: ALOX12

98. MAR01072, EC 1.14.13.30
   12(S)-HETE + H+ + NADPH + O2 → 12,20-diHETE + H2O + NADP+  (endoplasmic reticulum)
   Genes: CYP4F11 or CYP4F22 or CYP4F2 or CYP4F8 or CYP4F3
   Evidence: PMID 3040745

99. MAR01077, EC 1.13.11.34
   12(S)-HETE + 2 H+ + O2 → H2O + leukotriene B4  (endoplasmic reticulum)
   Genes: ALOX5
   Evidence: PMID 9837935, 2377602, 10224163 Closed in the default model.

100. MAR01049, EC 1.11.1.9
   12(S)-HPETE ⇌ hepoxilin A3  (endoplasmic reticulum)
   Genes: GPX7 or PRDX6 or GPX8 or GPX4 or GPX2 or GPX6 or GPX3 or GPX5 or GPX1
   Evidence: PMID 9837935, 3942774, 2377602, 10224163

101. MAR01057, EC 3.3.2.9, 3.3.2.10
   H2O + hepoxilin A3 ⇌ trioxilin A3  (endoplasmic reticulum)
   Genes: EPHX2 or EPHX1
   Evidence: PMID 3942774

102. MAR01061, EC 1.14.13.30
   H+ + hepoxilin A3 + NADPH + O2 → 20-OH-hepoxilin A3 + H2O + NADP+  (endoplasmic reticulum)
   Genes: CYP4F11 or CYP4F22 or CYP4F2 or CYP4F8 or CYP4F3
   Evidence: PMID 9837935, 2377602, 10224163

103. MAR01062, EC 1.13.11.31
   arachidonate + O2 → 8(S)-HPETE  (cytosol)
   Genes: ALOX12

104. MAR01063, EC 1.13.11.31
   8(S)-HPETE + 2 GSH → 8(S)-HETE + GSSG + H2O  (cytosol)
   Genes: ALOX12

105. MAR01064, EC 1.13.11.31
   arachidonate + O2 → (11R)-HPETE  (cytosol)
   Genes: ALOX12

106. MAR03015, EC 3.1.2.2, 3.1.2.22
   arachidonyl-CoA + H2O → arachidonate + CoA + H+  (peroxisome)
   Genes: ACOT7 or ACOT2 or PPT1 or BAAT or ACOT4 or ACOT1 or ACOT6 or PPT2 or EGFL8
   Evidence: PMID 10092594, 6151837 Closed in the default model.

107. MAR00987, EC 1.13.11.33
   arachidonate + O2 → 15(S)-HPETE  (peroxisome)
   Genes: ALOX15 or ALOX15B

108. MAR01018, EC 1.13.11.34
   15(S)-HPETE + O2 → 5,6-epoxytetraene + H2O2  (peroxisome)
   Genes: ALOX5
   Evidence: PMID 9870464, 11323741

109. MAR01023, EC 3.3.2.9, 3.3.2.10
   5,6-epoxytetraene + H2O ⇌ lipoxin B4  (peroxisome)
   Genes: EPHX2 or EPHX1
   Evidence: PMID 11323741, 9870464

110. MAR01028, EC 3.3.2.9, 3.3.2.10
   5,6-epoxytetraene + H2O ⇌ lipoxin A4  (peroxisome)
   Genes: EPHX2 or EPHX1
   Evidence: PMID 9870464, 11323741

111. MAR00996, EC 1.14.99.1
   arachidonate + H+ + NADPH + O2 → 15(R)-HETE + H2O + NADP+  (peroxisome)
   Genes: PTGS2 or PTGS1

112. MAR00999, EC 1.13.11.34
   15(R)-HETE + O2 → (5S,6S)-epoxy-(15R)-hydroxy-ETE + H2O  (peroxisome)
   Genes: ALOX5
   Evidence: PMID 11323741, 11323741, 9870464

113. MAR01003, EC 3.3.2.9, 3.3.2.10
   (5S,6S)-epoxy-(15R)-hydroxy-ETE + H2O ⇌ 15-epi-lipoxin A4  (peroxisome)
   Genes: EPHX2 or EPHX1
   Evidence: PMID 11323741, 9870464, 11323741

114. MAR01007, EC 3.3.2.9, 3.3.2.10
   (5S,6S)-epoxy-(15R)-hydroxy-ETE + H2O ⇌ 15-epi-lipoxin B4  (peroxisome)
   Genes: EPHX2 or EPHX1
   Evidence: PMID 11323741, 11323741, 9870464

115. MAR01034, EC 1.13.11.31
   arachidonate + O2 → 12(S)-HPETE  (peroxisome)
   Genes: ALOX12

116. MAR01048, EC 1.11.1.9
   12(S)-HPETE ⇌ hepoxilin A3  (peroxisome)
   Genes: GPX7 or PRDX6 or GPX8 or GPX4 or GPX2 or GPX6 or GPX3 or GPX5 or GPX1
   Evidence: PMID 9837935, 3942774, 2377602, 10224163

117. MAR01054, EC 2.5.1.18
   GSH + hepoxilin A3 ⇌ hepoxilin A3-c  (peroxisome)
   Genes: MGST1 or GSTO2 or GSTP1 or MGST2 or GSTT2 or GSTZ1 or GSTT2B or GSTM1 or GSTM5 or GSTM3 or MGST3 or PTGES or GSTO1 or HPGDS or GSTM4 or GSTA4 or GSTA3 or GSTA5 or GSTK1 or GSTM2 or GSTA1 or GSTA2
   Evidence: PMID 9755286

118. MAR01058, EC 3.3.2.9, 3.3.2.10
   H2O + hepoxilin A3 ⇌ trioxilin A3  (peroxisome)
   Genes: EPHX2 or EPHX1
   Evidence: PMID 3942774

Genes: CYP3A43, CYP2D6, CYP3A5, CYP2C18, CYP2E1, CYP2J2, CYP19A1, CYP1B1, CYP2C9, CYP2C8, CYP1A1, CYP1A2, CYP4B1, CYP2U1, CYP3A4, CYP3A7, CYP2C19, CYP2S1, CYP4F11, CYP4Z1, CYP4F12, CYP4X1, CYP4F8, CYP2B6, CYP2F1, CYP2A13, CYP2A7, CYP2A6, CYP3A7-CYP3A51P, CYP4A22, CYP4A11, EPHX2, EPHX1, ALOX5, GPX7, PRDX6, GPX8, GPX4, GPX2, GPX6, GPX3, GPX5, GPX1, ALOX12, CYP4F22, CYP4F2, CYP4F3, DHRS4, CBR1, CBR3, ALOX15, ALOX15B, PTGS2, PTGS1, MGST1, GSTO2, GSTP1, MGST2, GSTT2, GSTZ1, GSTT2B, GSTM1, GSTM5, GSTM3, MGST3, PTGES, GSTO1, HPGDS, GSTM4, GSTA4, GSTA3, GSTA5, GSTK1, GSTM2, GSTA1, GSTA2, ACAA1, HSD17B10, HADHA, ACOX3, ACOT7, ACOT8, ACOT2, ECHS1, SLC27A1, HSD17B4, BAAT, HADHB, HADH, SLC27A2, SLC27A3, AASDH, ACOX1, ACSF2, SLC27A4, ACAA2, ACSF3, ACOT4, ACOT1, AMACR, PTGR1, HSD17B12, TECRL, PPT1, ACOT6, PPT2, EGFL8